450746.0 (lanl/friendlyNets): Exchange and demand reactions
Organism: Coprobacillus sp. 8_1_38FAA
75 reactions.

Boundary reactions, extracellular space, both ways: L-methionine R-oxide; Pb; Salicin; Cd2+; GLUM; D-Fructose; Glycerol-3-phosphate; L-Glutamate; Na+; H+; Ca2+; Cu2+; D-Mannitol; L-Leucine; chromate; NH3; L-Arginine; Ornithine; Maltose; K+; Nicotinamide ribonucleotide; Phosphate; L-Methionine; Sucrose; L-Isoleucine; Dulcose; Spermidine; D-Methionine; L-Aspartate; N-Acetyl-D-glucosamine; Gly-Cys; Ursin; Putrescine; XAN; Riboflavin; Sorbitol; D-Mannose; Fe2+; Formate; L-Methionine S-oxide; Hg2+; D-Glucose; TRHL; Sulfate; BIOT; L-Valine; Uracil; CELB; H2O; Mg; fe3; O2; CO2.
Boundary reactions, cytosol, leaves the system: Biomass; glycogen(n-1); S-Adenosyl-4-methylthio-2-oxobutanoate.
Boundary reactions, extracellular space, enters the system: Thiamin; Mn2+; Deoxyadenosine; Folate; L-Histidine; dATP; L-Tryptophan; AMP; GSH; Zn2+; Co2+; CoA; GTP; 8-Amino-7-oxononanoate; Heme; Cl-; S-Adenosyl-L-methionine; 1,2-Diacyl-sn-glycerol dioctadecanoyl.
Boundary reactions, extracellular space, leaves the system: 7-8-Diaminononanoate.